Path2Models BMID000000142818: Toluene degradation
Organism: Chlamydia trachomatis serovar G (strain G/9768)
1 reaction and 1 gene.
The model assigns no subsystems; reactions are grouped by the KEGG pathway of their KEGG reaction, so a group may be only a fragment of its pathway. Arrows are two-way because the pipeline did not curate directions.

1. Toluene,NADPH:oxogen oxidoreductase (3-hydroxylating), EC 1.14.13.-
   H2O + 3-phenylphenol + NADP(+) <=> H(+) + dioxygen + NADPH + toluene  (intracellular)
   Genes: G9768_03130